Methane metabolism - Methanosarcina sp. WWM596
KEGG pathway meq00680
Organism: Methanosarcina sp. WWM596 (Prokaryotes > Archaea > Methanobacteriota > Methanosarcina)
Projected from a reference pathway through KEGG orthologs, so not all of it need apply to this organism.
Class: Metabolism > Energy metabolism

Methane is metabolized principally by methanotrophs and methanogens in the global carbon cycle. Methanotrophs consume methane as the only source of carbon, while methanogens produce methane as a metabolic byproduct. Methylotrophs, which are microorganisms that can obtain energy for growth by oxidizing one-carbon compounds, such as methanol and methane, are situated between methanotrophs and methanogens. Methanogens can obtain energy for growth by converting a limited number of substrates to methane under anaerobic conditions. Three types of methanogenic pathways are known: CO2 to methane, methanol to methane, and acetate to methane. Methanogens use 2-mercaptoethanesulfonate (CoM; coenzyme M) as the terminal methyl carrier in methanogenesis and have four enzymes for CoM biosynthesis. Coenzyme B-Coenzyme M heterodisulfide reductase (Hdr), requiring for the final reaction steps of methanogenic pathway, is divided into two types: cytoplasmic HdrABC in most methanogens and membrane-bound HdrED in Methanosarcina species. In methanotrophs and methyltrophs methane is oxidized to form formaldehyde, which is at the diverging point for further oxidation to CO2 for energy source and assimilation for biosynthesis. There are three pathways that convert formaldehyde to C2 or C3 compounds: serine pathway, ribulose monophosphate pathway, and xylulose monophosphate pathway. The first two pathways are found in prokaryotes and the third is found in yeast. As a special case of methylotrophs, various amines can be used as carbon sources in trimethylamine metabolism.

Methanogenesis, CO2 => methane (module M00567, complete in this genome)
(1) CO2 => Formylmethanofuran. Formylmethanofuran + 2 Oxidized ferredoxin + H2O <=> Methanofuran + 2 Reduced ferredoxin + CO2 + 2 H+ (R03015, EC 1.2.7.12). Catalysed by formylmethanofuran dehydrogenase subunit A: MSWHS_0228, MSWHS_2464; formylmethanofuran dehydrogenase subunit B: MSWHS_0231, MSWHS_1841, MSWHS_2465; formylmethanofuran dehydrogenase subunit C: MSWHS_0229, MSWHS_2463; formylmethanofuran dehydrogenase subunit D: MSWHS_0230, MSWHS_1842, MSWHS_2466; 4Fe-4S ferredoxin: MSWHS_0227, MSWHS_1837; 4Fe-4S ferredoxin: MSWHS_0431, MSWHS_1840; formylmethanofuran dehydrogenase subunit E: MSWHS_0045, MSWHS_0226, MSWHS_0277.
(2) Formylmethanofuran => 5-Formyl-5,6,7,8-tetrahydromethanopterin. Formylmethanofuran + 5,6,7,8-Tetrahydromethanopterin <=> Methanofuran + 5-Formyl-5,6,7,8-tetrahydromethanopterin (R03390, EC 2.3.1.101). Catalysed by formylmethanofuran--tetrahydromethanopterin N-formyltransferase: MSWHS_3401.
(3) 5-Formyl-5,6,7,8-tetrahydromethanopterin <=> 5,10-Methenyltetrahydromethanopterin. 5,10-Methenyltetrahydromethanopterin + H2O <=> 5-Formyl-5,6,7,8-tetrahydromethanopterin + H+ (R03464, EC 3.5.4.27). Catalysed by methenyltetrahydromethanopterin cyclohydrolase: MSWHS_3107.
(4) 5,10-Methenyltetrahydromethanopterin => 5,10-Methylenetetrahydromethanopterin. 5,10-Methylenetetrahydromethanopterin + Coenzyme F420 + H+ <=> 5,10-Methenyltetrahydromethanopterin + Reduced coenzyme F420 (R04456, EC 1.5.98.1). Catalysed by methylenetetrahydromethanopterin dehydrogenase: MSWHS_0504.
(5) 5,10-Methylenetetrahydromethanopterin => 5-Methyl-5,6,7,8-tetrahydromethanopterin. 5,10-Methylenetetrahydromethanopterin + Reduced coenzyme F420 <=> 5-Methyl-5,6,7,8-tetrahydromethanopterin + Coenzyme F420 (R04464, EC 1.5.98.2). Catalysed by 5,10-methylenetetrahydromethanopterin reductase: MSWHS_0937.
(6) 5-Methyl-5,6,7,8-tetrahydromethanopterin + Coenzyme M <=> 2-(Methylthio)ethanesulfonate. 5-Methyl-5,6,7,8-tetrahydromethanopterin + Coenzyme M + 2 Sodium cation(side 1) <=> 5,6,7,8-Tetrahydromethanopterin + 2-(Methylthio)ethanesulfonate + 2 Sodium cation(side 2) (R04347, EC 7.2.1.4). Catalysed by tetrahydromethanopterin S-methyltransferase subunit A: MSWHS_0203; tetrahydromethanopterin S-methyltransferase subunit B: MSWHS_0204; tetrahydromethanopterin S-methyltransferase subunit C: MSWHS_0205; tetrahydromethanopterin S-methyltransferase subunit D: MSWHS_0206; tetrahydromethanopterin S-methyltransferase subunit E: MSWHS_0207; tetrahydromethanopterin S-methyltransferase subunit F: MSWHS_0202; tetrahydromethanopterin S-methyltransferase subunit G: MSWHS_0201; tetrahydromethanopterin S-methyltransferase subunit H: MSWHS_0200, MSWHS_1242.
(7) 2-(Methylthio)ethanesulfonate + Coenzyme B => Methane + Coenzyme M 7-mercaptoheptanoylthreonine-phosphate heterodisulfide. Coenzyme B + 2-(Methylthio)ethanesulfonate <=> Coenzyme M 7-mercaptoheptanoylthreonine-phosphate heterodisulfide + Methane (R04541, EC 2.8.4.1). Catalysed by methyl-coenzyme M reductase alpha subunit: MSWHS_0092; methyl-coenzyme M reductase beta subunit: MSWHS_0088; methyl-coenzyme M reductase gamma subunit: MSWHS_0091.
(8) Coenzyme M 7-mercaptoheptanoylthreonine-phosphate heterodisulfide => Coenzyme B + Coenzyme M. Coenzyme B + Coenzyme M + 2 Oxidized ferredoxin <=> Coenzyme M 7-mercaptoheptanoylthreonine-phosphate heterodisulfide + 2 Reduced ferredoxin + 2 H+ (R11931, EC 1.8.7.3). Catalysed by heterodisulfide reductase subunit A2: MSWHS_1838; heterodisulfide reductase subunit B2: MSWHS_2114; heterodisulfide reductase subunit C2: MSWHS_2115; heterodisulfide reductase subunit A1: MSWHS_0992; heterodisulfide reductase subunit B1: MSWHS_0994; heterodisulfide reductase subunit C1: MSWHS_0993. Alternatively: Coenzyme M 7-mercaptoheptanoylthreonine-phosphate heterodisulfide + Dihydromethanophenazine <=> Coenzyme B + Coenzyme M + Methanophenazine (R04540, EC 1.8.98.1). Catalysed by heterodisulfide reductase subunit D: MSWHS_0449; heterodisulfide reductase subunit E: MSWHS_0448. Alternatively: Coenzyme B + Coenzyme M + 2 Coenzyme F420 + 2 Reduced ferredoxin + 2 H+ <=> Coenzyme M 7-mercaptoheptanoylthreonine-phosphate heterodisulfide + 2 Reduced coenzyme F420 + 2 Oxidized ferredoxin (R11928, EC 1.8.98.4). Catalysed by heterodisulfide reductase subunit A2: MSWHS_1838; heterodisulfide reductase subunit B2: MSWHS_2114; heterodisulfide reductase subunit C2: MSWHS_2115. Alternatively: Coenzyme B + Coenzyme M + 2 Reduced ferredoxin + 2 H+ <=> Coenzyme M 7-mercaptoheptanoylthreonine-phosphate heterodisulfide + 2 Oxidized ferredoxin + 2 Hydrogen (R11943, EC 1.8.98.5). Catalysed by heterodisulfide reductase subunit A2: MSWHS_1838; heterodisulfide reductase subunit B2: MSWHS_2114; heterodisulfide reductase subunit C2: MSWHS_2115. Alternatively: Coenzyme B + Coenzyme M + 2 Reduced ferredoxin + 2 CO2 + 2 H+ <=> Coenzyme M 7-mercaptoheptanoylthreonine-phosphate heterodisulfide + 2 Oxidized ferredoxin + 2 Formate (R11944, EC 1.8.98.6). Catalysed by heterodisulfide reductase subunit A2: MSWHS_1838; heterodisulfide reductase subunit B2: MSWHS_2114; heterodisulfide reductase subunit C2: MSWHS_2115; formate dehydrogenase (coenzyme F420) alpha subunit: MSWHS_3009.

Methanogenesis, acetate => methane (module M00357, complete in this genome)
(1) Acetate <=> Acetyl phosphate. ATP + Acetate <=> ADP + Acetyl phosphate (R00315, EC 2.7.2.1). Catalysed by acetate kinase: MSWHS_2701.
(2) Acetyl phosphate <=> Acetyl-CoA. Acetyl-CoA + Orthophosphate <=> CoA + Acetyl phosphate (R00230, EC 2.3.1.8). Catalysed by phosphate acetyltransferase: MSWHS_2700.
- Alternative to steps 1-2: Acetate <=> Acetyl-CoA. ATP + Acetate + CoA <=> AMP + Diphosphate + Acetyl-CoA (R00235, EC 6.2.1.1). Catalysed by acetyl-CoA synthetase: MSWHS_1390.
(3) Acetyl-CoA => 5-Methyl-5,6,7,8-tetrahydromethanopterin. Acetyl-CoA + 5,6,7,8-Tetrahydromethanopterin <=> CoA + 5-Methyl-5,6,7,8-tetrahydromethanopterin + CO (R09096). Catalysed by acetyl-CoA decarbonylase/synthase, CODH/ACS complex subunit beta: MSWHS_0846; acetyl-CoA decarbonylase/synthase, CODH/ACS complex subunit delta: MSWHS_0844; acetyl-CoA decarbonylase/synthase, CODH/ACS complex subunit gamma: MSWHS_0843.
(4) 5-Methyl-5,6,7,8-tetrahydromethanopterin + Coenzyme M <=> 2-(Methylthio)ethanesulfonate. Reaction R04347 (MSWHS_0203, MSWHS_0204, MSWHS_0205, MSWHS_0206, MSWHS_0207, MSWHS_0202, MSWHS_0201, MSWHS_0200, MSWHS_1242), as in step 6 of module M00567.
(5) 2-(Methylthio)ethanesulfonate + Coenzyme B => Methane + Coenzyme M 7-mercaptoheptanoylthreonine-phosphate heterodisulfide. Reaction R04541 (MSWHS_0092, MSWHS_0088, MSWHS_0091), as in step 7 of module M00567.
(6) Coenzyme M 7-mercaptoheptanoylthreonine-phosphate heterodisulfide => Coenzyme B + Coenzyme M. Reaction R11931 (MSWHS_1838, MSWHS_2114, MSWHS_2115, MSWHS_0992, MSWHS_0994, MSWHS_0993), as in step 8 of module M00567. Alternatively: Reaction R04540 (MSWHS_0449, MSWHS_0448), as in step 8 of module M00567. Alternatively: Reaction R11928 (MSWHS_1838, MSWHS_2114, MSWHS_2115), as in step 8 of module M00567. Alternatively: Reaction R11943 (MSWHS_1838, MSWHS_2114, MSWHS_2115), as in step 8 of module M00567. Alternatively: Reaction R11944 (MSWHS_1838, MSWHS_2114, MSWHS_2115, MSWHS_3009), as in step 8 of module M00567.

Methanogenesis, methylamine/dimethylamine/trimethylamine => methane (module M00563, complete in this genome)
(1) Methylamine => 2-(Methylthio)ethanesulfonate. Methylamine + Coenzyme M <=> Ammonia + 2-(Methylthio)ethanesulfonate (R09998, EC 2.1.1.247, 2.1.1.248). Catalysed by [methyl-Co(III) methylamine-specific corrinoid protein]:coenzyme M methyltransferase: MSWHS_3284; methylamine---corrinoid protein Co-methyltransferase: MSWHS_1207, MSWHS_3286; monomethylamine corrinoid protein: MSWHS_1208, MSWHS_3285.
(2) New starting compound: Dimethylamine => 2-(Methylthio)ethanesulfonate. Dimethylamine + Coenzyme M <=> 2-(Methylthio)ethanesulfonate + Methylamine (R09999, EC 2.1.1.247, 2.1.1.249). Catalysed by [methyl-Co(III) methylamine-specific corrinoid protein]:coenzyme M methyltransferase: MSWHS_3284; dimethylamine---corrinoid protein Co-methyltransferase: MSWHS_0354, MSWHS_1304, MSWHS_1681, MSWHS_2546; dimethylamine corrinoid protein: MSWHS_0349, MSWHS_1303, MSWHS_1680, MSWHS_2547.
(3) New starting compound: Trimethylamine => 2-(Methylthio)ethanesulfonate. Trimethylamine + Coenzyme M <=> 2-(Methylthio)ethanesulfonate + Dimethylamine (R09124, EC 2.1.1.247, 2.1.1.250). Catalysed by [methyl-Co(III) methylamine-specific corrinoid protein]:coenzyme M methyltransferase: MSWHS_3284; trimethylamine---corrinoid protein Co-methyltransferase: MSWHS_0350, MSWHS_2544; trimethylamine corrinoid protein: MSWHS_0351, MSWHS_0620, MSWHS_1996, MSWHS_2543.
(4) 2-(Methylthio)ethanesulfonate + Coenzyme B => Methane + Coenzyme M 7-mercaptoheptanoylthreonine-phosphate heterodisulfide. Reaction R04541 (MSWHS_0092, MSWHS_0088, MSWHS_0091), as in step 7 of module M00567.
(5) Coenzyme M 7-mercaptoheptanoylthreonine-phosphate heterodisulfide => Coenzyme B. Reaction R11931 (MSWHS_1838, MSWHS_2114, MSWHS_2115, MSWHS_0992, MSWHS_0994, MSWHS_0993), as in step 8 of module M00567. Alternatively: Reaction R04540 (MSWHS_0449, MSWHS_0448), as in step 8 of module M00567. Alternatively: Reaction R11928 (MSWHS_1838, MSWHS_2114, MSWHS_2115), as in step 8 of module M00567. Alternatively: Reaction R11943 (MSWHS_1838, MSWHS_2114, MSWHS_2115), as in step 8 of module M00567. Alternatively: Reaction R11944 (MSWHS_1838, MSWHS_2114, MSWHS_2115, MSWHS_3009), as in step 8 of module M00567.

2-Oxocarboxylic acid chain extension, 2-oxoglutarate => 2-oxoadipate => 2-oxopimelate => 2-oxosuberate (module M00608, complete in this genome)
(1) 2-Oxoglutarate + Acetyl-CoA => (R)-2-Hydroxybutane-1,2,4-tricarboxylate. Acetyl-CoA + H2O + 2-Oxoglutarate <=> (R)-2-Hydroxybutane-1,2,4-tricarboxylate + CoA (R00271, EC 2.3.3.14). Catalysed by methanogen homocitrate synthase: MSWHS_1780.
(2) (R)-2-Hydroxybutane-1,2,4-tricarboxylate => (Z)-But-1-ene-1,2,4-tricarboxylate. (R)-2-Hydroxybutane-1,2,4-tricarboxylate <=> (Z)-But-1-ene-1,2,4-tricarboxylate + H2O (R03444, EC 4.2.1.114). Catalysed by methanogen homoaconitase large subunit: MSWHS_1027; methanogen homoaconitase small subunit: MSWHS_0885.
(3) (Z)-But-1-ene-1,2,4-tricarboxylate => Homoisocitrate. Homoisocitrate <=> (Z)-But-1-ene-1,2,4-tricarboxylate + H2O (R04371, EC 4.2.1.114). Catalysed by methanogen homoaconitase large subunit: MSWHS_1027; methanogen homoaconitase small subunit: MSWHS_0885.
- Alternative to steps 2-3: (R)-2-Hydroxybutane-1,2,4-tricarboxylate <=> Homoisocitrate (R09720, EC 4.2.1.114). Catalysed by methanogen homoaconitase large subunit: MSWHS_1027; methanogen homoaconitase small subunit: MSWHS_0885.
(4) Homoisocitrate => 2-Oxoadipate. Homoisocitrate + NAD+ <=> 2-Oxoadipate + CO2 + NADH + H+ (R01934, EC 1.1.1.87). Catalysed by methanogen homoisocitrate dehydrogenase: MSWHS_0888.
(5) 2-Oxoadipate + Acetyl-CoA => (R)-(Homo)2-citrate. 2-Oxoadipate + Acetyl-CoA + H2O <=> (R)-(Homo)2-citrate + CoA (R08331, EC 2.3.3.-). Catalysed by methanogen homocitrate synthase: MSWHS_1780.
(6) (R)-(Homo)2-citrate => cis-(Homo)2-aconitate. (R)-(Homo)2-citrate <=> cis-(Homo)2-aconitate + H2O (R10392, EC 4.2.1.114). Catalysed by methanogen homoaconitase large subunit: MSWHS_1027; methanogen homoaconitase small subunit: MSWHS_0885.
(7) cis-(Homo)2-aconitate => (-)-threo-Iso(homo)2-citrate. cis-(Homo)2-aconitate + H2O <=> (-)-threo-Iso(homo)2-citrate (R10393, EC 4.2.1.114). Catalysed by methanogen homoaconitase large subunit: MSWHS_1027; methanogen homoaconitase small subunit: MSWHS_0885.
- Alternative to steps 6-7: (R)-(Homo)2-citrate <=> (-)-threo-Iso(homo)2-citrate (R10391, EC 4.2.1.114). Catalysed by methanogen homoaconitase large subunit: MSWHS_1027; methanogen homoaconitase small subunit: MSWHS_0885.
(8) (-)-threo-Iso(homo)2-citrate => 2-Oxopimelate. (-)-threo-Iso(homo)2-citrate + NAD+ <=> 2-Oxopimelate + CO2 + NADH + H+ (R08214, EC 1.1.1.-). Catalysed by methanogen homoisocitrate dehydrogenase: MSWHS_0888.
(9) 2-Oxopimelate + Acetyl-CoA => (R)-(Homo)3-citrate. 2-Oxopimelate + Acetyl-CoA + H2O <=> (R)-(Homo)3-citrate + CoA (R08332, EC 2.3.3.-). Catalysed by methanogen homocitrate synthase: MSWHS_1780.
(10) (R)-(Homo)3-citrate => cis-(Homo)3-aconitate. (R)-(Homo)3-citrate <=> cis-(Homo)3-aconitate + H2O (R10395, EC 4.2.1.114). Catalysed by methanogen homoaconitase large subunit: MSWHS_1027; methanogen homoaconitase small subunit: MSWHS_0885.
(11) cis-(Homo)3-aconitate => (-)-threo-Iso(homo)3-citrate. cis-(Homo)3-aconitate + H2O <=> (-)-threo-Iso(homo)3-citrate (R10396, EC 4.2.1.114). Catalysed by methanogen homoaconitase large subunit: MSWHS_1027; methanogen homoaconitase small subunit: MSWHS_0885.
- Alternative to steps 10-11: (R)-(Homo)3-citrate <=> (-)-threo-Iso(homo)3-citrate (R10394, EC 4.2.1.114). Catalysed by methanogen homoaconitase large subunit: MSWHS_1027; methanogen homoaconitase small subunit: MSWHS_0885.
(12) (-)-threo-Iso(homo)3-citrate => 2-Oxosuberate. (-)-threo-Iso(homo)3-citrate + NAD+ <=> 2-Oxosuberate + CO2 + NADH + H+ (R08215, EC 1.1.1.-). Catalysed by methanogen homoisocitrate dehydrogenase: MSWHS_0888.

F420 biosynthesis, archaea (module M00378, complete in this genome)
(1) 5-Amino-6-(1-D-ribitylamino)uracil => 5-Amino-5-(4-hydroxybenzyl)-6-(D-ribitylimino)-5,6-dihydrouracil. 5-Amino-6-(1-D-ribitylamino)uracil + L-Tyrosine + S-Adenosyl-L-methionine <=> 5-Amino-5-(4-hydroxybenzyl)-6-(D-ribitylimino)-5,6-dihydrouracil + Iminoglycine + L-Methionine + 5'-Deoxyadenosine (R12161, EC 2.5.1.147). Catalysed by 5-amino-6-(D-ribitylamino)uracil---L-tyrosine 4-hydroxyphenyl transferase: MSWHS_3169, MSWHS_3170.
(2) 5-Amino-5-(4-hydroxybenzyl)-6-(D-ribitylimino)-5,6-dihydrouracil => 7,8-Didemethyl-8-hydroxy-5-deazariboflavin. 5-Amino-5-(4-hydroxybenzyl)-6-(D-ribitylimino)-5,6-dihydrouracil + S-Adenosyl-L-methionine <=> 7,8-Didemethyl-8-hydroxy-5-deazariboflavin + Ammonia + L-Methionine + 5'-Deoxyadenosine (R12162, EC 4.3.1.32). Catalysed by 7,8-didemethyl-8-hydroxy-5-deazariboflavin synthase: MSWHS_3168.
(3) New starting compound: (2S)-2-Phospholactate => (2S)-Lactyl-2-diphospho-5'-guanosine. (2S)-2-Phospholactate + GTP <=> (2S)-Lactyl-2-diphospho-5'-guanosine + Diphosphate (R09397, EC 2.7.7.68). Catalysed by 2-phospho-L-lactate/phosphoenolpyruvate guanylyltransferase: MSWHS_3171.
(4) (2S)-Lactyl-2-diphospho-5'-guanosine + 7,8-Didemethyl-8-hydroxy-5-deazariboflavin => Coenzyme F420-0. 7,8-Didemethyl-8-hydroxy-5-deazariboflavin + (2S)-Lactyl-2-diphospho-5'-guanosine <=> Coenzyme F420-0 + GMP (R09398, EC 2.7.8.28). Catalysed by LPPG:FO 2-phospho-L-lactate transferase: MSWHS_0475.
(5) Coenzyme F420-0 => Coenzyme F420-1. Coenzyme F420-0 + GTP + L-Glutamate <=> Coenzyme F420-1 + GDP + Orthophosphate (R09399, EC 6.3.2.31). Catalysed by coenzyme F420-0:L-glutamate ligase / coenzyme F420-1:gamma-L-glutamate ligase: MSWHS_3295.
(6) Coenzyme F420-1 => Coenzyme F420. Coenzyme F420-1 + GTP + L-Glutamate <=> Coenzyme F420 + GDP + Orthophosphate (R09400, EC 6.3.2.34). Catalysed by coenzyme F420-0:L-glutamate ligase / coenzyme F420-1:gamma-L-glutamate ligase: MSWHS_3295.

Methanofuran biosynthesis (module M00935, complete in this genome)
(1) D-Glyceraldehyde 3-phosphate => (5-Formylfuran-3-yl)methyl phosphate. (5-Formylfuran-3-yl)methyl phosphate + Orthophosphate + 2 H2O <=> 2 D-Glyceraldehyde 3-phosphate (R10935, EC 4.2.3.153). Catalysed by (5-formylfuran-3-yl)methyl phosphate synthase: MSWHS_0497.
(2) (5-Formylfuran-3-yl)methyl phosphate => [5-(Aminomethyl)furan-3-yl]methyl phosphate. (5-Formylfuran-3-yl)methyl phosphate + L-Alanine <=> [5-(Aminomethyl)furan-3-yl]methyl phosphate + Pyruvate (R11038, EC 2.6.1.108). Catalysed by (5-formylfuran-3-yl)methyl phosphate transaminase: MSWHS_2230.
(3) [5-(Aminomethyl)furan-3-yl]methyl phosphate => [5-(Aminomethyl)furan-3-yl]methyl diphosphate. [5-(Aminomethyl)furan-3-yl]methyl phosphate + ATP <=> [5-(Aminomethyl)furan-3-yl]methyl diphosphate + ADP (R11039, EC 2.7.4.31). Catalysed by 5-(aminomethyl)-3-furanmethanol phosphate kinase: MSWHS_3185.
(4) New starting compound: L-Tyrosine => Tyramine. L-Tyrosine <=> Tyramine + CO2 (R00736, EC 4.1.1.25). Catalysed by tyrosine decarboxylase / aspartate 1-decarboxylase: MSWHS_3405.
(5) Tyramine => gamma-Glutamyltyramine. ATP + Tyramine + L-Glutamate <=> ADP + Orthophosphate + gamma-Glutamyltyramine (R10902, EC 6.3.4.24). Catalysed by tyramine---L-glutamate ligase: MSWHS_3183.
(6) [5-(Aminomethyl)furan-3-yl]methyl diphosphate + gamma-Glutamyltyramine => (4-{4-[2-(gamma-L-Glutamylamino)ethyl]phenoxymethyl}furan-2-yl)methanamine. [5-(Aminomethyl)furan-3-yl]methyl diphosphate + gamma-Glutamyltyramine <=> (4-{4-[2-(gamma-L-Glutamylamino)ethyl]phenoxymethyl}furan-2-yl)methanamine + Diphosphate (R11040, EC 2.5.1.131). Catalysed by (4-(4-[2-(gamma-L-glutamylamino)ethyl]phenoxymethyl)furan-2-yl)methanamine synthase: MSWHS_3184.

Serine biosynthesis, glycerate-3P => serine (module M00020, complete in this genome)
(1) 3-Phospho-D-glycerate => 3-Phosphonooxypyruvate. 3-Phospho-D-glycerate + NAD+ <=> 3-Phosphonooxypyruvate + NADH + H+ (R01513, EC 1.1.1.95). Catalysed by D-3-phosphoglycerate dehydrogenase / 2-oxoglutarate reductase: MSWHS_2312.
(2) 3-Phosphonooxypyruvate => O-Phospho-L-serine. O-Phospho-L-serine + 2-Oxoglutarate <=> 3-Phosphonooxypyruvate + L-Glutamate (R04173, EC 2.6.1.52). Catalysed by phosphoserine aminotransferase: MSWHS_1722.
(3) O-Phospho-L-serine => L-Serine. O-Phospho-L-serine + H2O <=> L-Serine + Orthophosphate (R00582, EC 3.1.3.3). Catalysed by phosphoserine phosphatase: MSWHS_0505.

Acetyl-CoA pathway, CO2 => acetyl-CoA (module M00422, complete in this genome)
(1) CO2 <=> CO. CO + H2O + 2 Oxidized ferredoxin <=> CO2 + 2 Reduced ferredoxin + 2 H+ (R07157, EC 1.2.7.4). Catalysed by anaerobic carbon-monoxide dehydrogenase, CODH/ACS complex subunit alpha: MSWHS_0848; anaerobic carbon-monoxide dehydrogenase, CODH/ACS complex subunit epsilon: MSWHS_0847; anaerobic carbon-monoxide dehydrogenase iron sulfur subunit: MSWHS_3010; anaerobic carbon-monoxide dehydrogenase catalytic subunit: MSWHS_2820, MSWHS_3011.
(2) CO => Acetyl-CoA. Reaction R09096 (MSWHS_0846, MSWHS_0844, MSWHS_0843), as in step 3 of module M00357. Alternatively: Acetyl-CoA + Tetrahydrosarcinapterin <=> CoA + 5-Methyl-H4SPT + CO (R10219). Catalysed by acetyl-CoA decarbonylase/synthase, CODH/ACS complex subunit beta: MSWHS_0846; acetyl-CoA decarbonylase/synthase, CODH/ACS complex subunit delta: MSWHS_0844; acetyl-CoA decarbonylase/synthase, CODH/ACS complex subunit gamma: MSWHS_0843.

Further reactions
- Glycine => L-Serine. 5,10-Methylenetetrahydrofolate + Glycine + H2O <=> Tetrahydrofolate + L-Serine (R00945, EC 2.1.2.1). Catalysed by glycine hydroxymethyltransferase: MSWHS_0657.
- 2-Phospho-D-glycerate <=> Phosphoenolpyruvate. 2-Phospho-D-glycerate <=> Phosphoenolpyruvate + H2O (R00658, EC 4.2.1.11). Catalysed by enolase 1/2/3: MSWHS_1226.
- Oxaloacetate => (S)-Malate. (S)-Malate + NAD+ <=> Oxaloacetate + NADH + H+ (R00342, EC 1.1.1.37). Catalysed by malate dehydrogenase: MSWHS_2448.
- (2R)-3-Sulfolactate => 3-Sulfopyruvate. (2R)-3-Sulfolactate + NAD+ <=> 3-Sulfopyruvate + NADH + H+ (R07136, EC 1.1.1.37). Catalysed by malate dehydrogenase: MSWHS_2448.
- 3-Sulfopyruvate => Sulfoacetaldehyde. 3-Sulfopyruvate <=> Sulfoacetaldehyde + CO2 (R05774, EC 4.1.1.79). Catalysed by sulfopyruvate decarboxylase: MSWHS_1108.
- Sulfoacetaldehyde => Coenzyme M. [Protein]-S-sulfanyl-L-cysteine + Sulfoacetaldehyde + 4 Reduced ferredoxin + 4 H+ <=> [Protein]-L-cysteine + Coenzyme M + 4 Oxidized ferredoxin (R09153, EC 2.8.1.17). Catalysed by sulfoacetaldehyde sulfurtransferase: MSWHS_1107.
- Glycerone phosphate <=> D-Fructose 1,6-bisphosphate. D-Fructose 1,6-bisphosphate <=> Glycerone phosphate + D-Glyceraldehyde 3-phosphate (R01068, EC 4.1.2.13). Catalysed by fructose-bisphosphate aldolase / 6-deoxy-5-ketofructose 1-phosphate synthase: MSWHS_0822; fructose-bisphosphate aldolase / 2-amino-3,7-dideoxy-D-threo-hept-6-ulosonate synthase: MSWHS_0056, MSWHS_0301.
- D-Fructose 1,6-bisphosphate => D-Fructose 6-phosphate. D-Fructose 1,6-bisphosphate + H2O <=> D-Fructose 6-phosphate + Orthophosphate (R00762, EC 3.1.3.11). Catalysed by fructose-1,6-bisphosphatase II: MSWHS_2841.
- D-Ribulose 5-phosphate + Formaldehyde <=> D-arabino-Hex-3-ulose 6-phosphate (R05338, EC 4.1.2.43). Catalysed by bifunctional enzyme Fae/Hps: MSWHS_0037; 3-hexulose-6-phosphate synthase / 6-phospho-3-hexuloisomerase: MSWHS_1919.
- D-arabino-Hex-3-ulose 6-phosphate <=> D-Fructose 6-phosphate (R05339, EC 5.3.1.27). Catalysed by 6-phospho-3-hexuloisomerase: MSWHS_2937; 3-hexulose-6-phosphate synthase / 6-phospho-3-hexuloisomerase: MSWHS_1919.
- Methanol => 2-(Methylthio)ethanesulfonate. Methanol + Coenzyme M <=> 2-(Methylthio)ethanesulfonate + H2O (R09098, EC 2.1.1.246, 2.1.1.90). Catalysed by methanol---5-hydroxybenzimidazolylcobamide Co-methyltransferase: MSWHS_0318, MSWHS_0538, MSWHS_1093; [methyl-Co(III) methanol/glycine betaine-specific corrinoid protein]:coenzyme M methyltransferase: MSWHS_0547, MSWHS_1092, MSWHS_1568, MSWHS_2411, MSWHS_2572; methanol corrinoid protein: MSWHS_0319, MSWHS_0539, MSWHS_1094.
- L-Serine => 5,10-Methylenetetrahydromethanopterin. L-Serine + 5,6,7,8-Tetrahydromethanopterin <=> 5,10-Methylenetetrahydromethanopterin + Glycine + H2O (R09099, EC 2.1.2.1). Catalysed by glycine hydroxymethyltransferase: MSWHS_0657.
- 2-Phospho-D-glycerate <=> 3-Phospho-D-glycerate (R01518, EC 5.4.2.11, 5.4.2.12). Catalysed by 2,3-bisphosphoglycerate-dependent phosphoglycerate mutase: MSWHS_2994; 2,3-bisphosphoglycerate-independent phosphoglycerate mutase: MSWHS_0392; 2,3-bisphosphoglycerate-independent phosphoglycerate mutase: MSWHS_3298.
- Phosphoenolpyruvate => Enolpyruvoyl-2-diphospho-5'-guanosine. Phosphoenolpyruvate + GTP <=> Enolpyruvoyl-2-diphospho-5'-guanosine + Diphosphate (R12646, EC 2.7.7.105). Catalysed by 2-phospho-L-lactate/phosphoenolpyruvate guanylyltransferase: MSWHS_3171.
- Enolpyruvoyl-2-diphospho-5'-guanosine + 7,8-Didemethyl-8-hydroxy-5-deazariboflavin => Dehydro coenzyme F420-0. Enolpyruvoyl-2-diphospho-5'-guanosine + 7,8-Didemethyl-8-hydroxy-5-deazariboflavin <=> GMP + Dehydro coenzyme F420-0 (R12648, EC 2.7.8.28). Catalysed by LPPG:FO 2-phospho-L-lactate transferase: MSWHS_0475.
- Formate => CO2. Formate + Coenzyme F420 <=> CO2 + Reduced coenzyme F420 (R10797, EC 1.17.98.3). Catalysed by formate dehydrogenase (coenzyme F420) alpha subunit: MSWHS_3009.
- Formylmethanofuran => Formate. Formylmethanofuran + H2O <=> Formate + Methanofuran (R08060, EC 1.2.7.12). Catalysed by formylmethanofuran dehydrogenase subunit A: MSWHS_0228, MSWHS_2464; formylmethanofuran dehydrogenase subunit B: MSWHS_0231, MSWHS_1841, MSWHS_2465; formylmethanofuran dehydrogenase subunit C: MSWHS_0229, MSWHS_2463; formylmethanofuran dehydrogenase subunit D: MSWHS_0230, MSWHS_1842, MSWHS_2466; 4Fe-4S ferredoxin: MSWHS_0227, MSWHS_1837; 4Fe-4S ferredoxin: MSWHS_0431, MSWHS_1840; formylmethanofuran dehydrogenase subunit E: MSWHS_0045, MSWHS_0226, MSWHS_0277.
- Links Coenzyme M + 5-Methyl-H4SPT and 2-(Methylthio)ethanesulfonate + Tetrahydrosarcinapterin. 5-Methyl-H4SPT + Coenzyme M + 2 Sodium cation(side 1) <=> Tetrahydrosarcinapterin + 2-(Methylthio)ethanesulfonate + 2 Sodium cation(side 2) (R12291, EC 7.2.1.4). Catalysed by tetrahydromethanopterin S-methyltransferase subunit A: MSWHS_0203; tetrahydromethanopterin S-methyltransferase subunit B: MSWHS_0204; tetrahydromethanopterin S-methyltransferase subunit C: MSWHS_0205; tetrahydromethanopterin S-methyltransferase subunit D: MSWHS_0206; tetrahydromethanopterin S-methyltransferase subunit E: MSWHS_0207; tetrahydromethanopterin S-methyltransferase subunit F: MSWHS_0202; tetrahydromethanopterin S-methyltransferase subunit G: MSWHS_0201; tetrahydromethanopterin S-methyltransferase subunit H: MSWHS_0200, MSWHS_1242.
- Acetyl-CoA => Pyruvate. 2 Reduced ferredoxin + Acetyl-CoA + CO2 + 2 H+ <=> 2 Oxidized ferredoxin + Pyruvate + CoA (R01196, EC 1.2.7.1). Catalysed by pyruvate ferredoxin oxidoreductase alpha subunit: MSWHS_3382; pyruvate ferredoxin oxidoreductase beta subunit: MSWHS_3383; pyruvate ferredoxin oxidoreductase delta subunit: MSWHS_3381; pyruvate ferredoxin oxidoreductase gamma subunit: MSWHS_3380.
- Pyruvate => Phosphoenolpyruvate. ATP + Pyruvate + H2O <=> AMP + Phosphoenolpyruvate + Orthophosphate (R00199, EC 2.7.9.2). Catalysed by pyruvate, water dikinase: MSWHS_1604.
- Coenzyme F420 => Reduced coenzyme F420. Coenzyme F420 + Hydrogen <=> Reduced coenzyme F420 (R03025, EC 1.12.98.1). Catalysed by coenzyme F420 hydrogenase subunit beta: MSWHS_0117, MSWHS_2152.
- Coenzyme F420 => Coenzyme F420-3. ATP + Coenzyme F420 + L-Glutamate <=> ADP + Coenzyme F420-3 + Orthophosphate (R09401, EC 6.3.2.32). Catalysed by gamma-F420-2:alpha-L-glutamate ligase: MSWHS_2785.
- 5,6,7,8-Tetrahydromethanopterin + Formaldehyde => 5,10-Methylenetetrahydromethanopterin. 5,6,7,8-Tetrahydromethanopterin + Formaldehyde <=> 5,10-Methylenetetrahydromethanopterin + H2O (R08058, EC 4.2.1.147). Catalysed by bifunctional enzyme Fae/Hps: MSWHS_0037.
- D-Fructose 6-phosphate => D-Fructose 1,6-bisphosphate. ADP + D-Fructose 6-phosphate <=> AMP + D-Fructose 1,6-bisphosphate (R05805, EC 2.7.1.146). Catalysed by ADP-dependent phosphofructokinase/glucokinase: MSWHS_2732, MSWHS_2733.

Other genes on the map
- MSWHS_0402: Methyl coenzyme M reductase system component A2 [K00400]
- MSWHS_2273: putative ABC transporter ATP-binding protein [K00400]
- MSWHS_0090: Methyl coenzyme M reductase operon protein C [K03421]
- MSWHS_0089: Methyl coenzyme M reductase operon protein D [K03422]

Compounds on the reference map, across all species
CO2; Pyruvate; Acetyl-CoA; Acetate; Oxaloacetate; Glycine; Glyoxylate; Formate; L-Serine; Formaldehyde; Phosphoenolpyruvate; L-Tyrosine; D-Fructose 6-phosphate; Tetrahydrofolate; Glycerone phosphate; D-Glyceraldehyde 3-phosphate; Methanol; 5,10-Methylenetetrahydrofolate; (S)-Malate; Hydroxypyruvate; Glycerone; 3-Phospho-D-glycerate; D-Ribulose 5-phosphate; Methylamine; Acetyl phosphate; D-Xylulose 5-phosphate; CO; D-Glycerate; 2-Oxoadipate; D-Fructose 1,6-bisphosphate; Tyramine; Dimethylamine; Trimethylamine; Sulfoacetaldehyde; 2-Phospho-D-glycerate; Methanofuran; Coenzyme F420; Formylmethanofuran; O-Phospho-L-serine; S-Formylglutathione; N-Methyl-L-glutamate; Reduced coenzyme F420; Trimethylamine N-oxide; 5,6,7,8-Tetrahydromethanopterin; 5-Formyl-5,6,7,8-tetrahydromethanopterin; Methane; 3-Phosphonooxypyruvate; Coenzyme M; 2-(Methylthio)ethanesulfonate; 5,10-Methenyltetrahydromethanopterin; L-Malyl-CoA; 5,10-Methylenetetrahydromethanopterin; 5-Methyl-5,6,7,8-tetrahydromethanopterin; Coenzyme B; 5-Amino-6-(1-D-ribitylamino)uracil; Coenzyme M 7-mercaptoheptanoylthreonine-phosphate heterodisulfide; 3-Sulfopyruvate; D-arabino-Hex-3-ulose 6-phosphate; (2R)-O-Phospho-3-sulfolactate; (2R)-3-Sulfolactate; S-(Hydroxymethyl)glutathione; (R)-(Homo)2-citrate; 2-Oxopimelate; 2-Oxosuberate; 7-Oxoheptanoic acid; 7-Mercaptoheptanoic acid; 7-Mercaptoheptanoylthreonine; (-)-threo-Iso(homo)2-citrate; (R)-(Homo)3-citrate; (-)-threo-Iso(homo)3-citrate; 5-Methyl-H4SPT; Tetrahydrosarcinapterin; Coenzyme F420-3; Coenzyme F420-1; Coenzyme F420-0; 7,8-Didemethyl-8-hydroxy-5-deazariboflavin; (2S)-Lactyl-2-diphospho-5'-guanosine; (2S)-2-Phospholactate; cis-(Homo)2-aconitate; cis-(Homo)3-aconitate; gamma-Glutamyltyramine; (5-Formylfuran-3-yl)methyl phosphate; [5-(Aminomethyl)furan-3-yl]methyl phosphate; [5-(Aminomethyl)furan-3-yl]methyl diphosphate; (4-{4-[2-(gamma-L-Glutamylamino)ethyl]phenoxymethyl}furan-2-yl)methanamine; 5-Amino-5-(4-hydroxybenzyl)-6-(D-ribitylimino)-5,6-dihydrouracil; Dehydro coenzyme F420-0; Enolpyruvoyl-2-diphospho-5'-guanosine

Modules complete in this genome
- Serine biosynthesis, glycerate-3P => serine (M00020)
- Methanogenesis, methanol => methane (M00356)
- Methanogenesis, acetate => methane (M00357)
- F420 biosynthesis, archaea (M00378)
- Acetyl-CoA pathway, CO2 => acetyl-CoA (M00422)
- Methanogenesis, methylamine/dimethylamine/trimethylamine => methane (M00563)
- 2-Oxocarboxylic acid chain extension, 2-oxoglutarate => 2-oxoadipate => 2-oxopimelate => 2-oxosuberate (M00608)
- Methanogenesis, CO2 => methane (M00567)
- Methanofuran biosynthesis (M00935)

Related pathways
- Glycolysis / Gluconeogenesis; Pentose phosphate pathway; Glycine, serine and threonine metabolism; Lysine biosynthesis; Glyoxylate and dicarboxylate metabolism; Other carbon fixation pathways; Riboflavin metabolism; Folate biosynthesis; Nitrogen metabolism; Sulfur metabolism
